Methionine Biosynthesis in Nitrosococcus oceani ATCC 19707
Subsystem of Nitrosococcus_oceani_ATCC_19707_SEED_model (yw595/SEED), a genome-scale metabolic model of Nitrosococcus oceani ATCC 19707. It holds 15 reactions and 13 genes.

reaction | equation | compartment | EC | gene rule | PMID
rxn06078: O-Acetyl-L-homoserine acetate-lyase (adding methanethiol) | H2S2O3 + O-Acetyl-L-homoserine + trdrd <-> Acetate + Sulfite + Homocysteine + trdox | cytosol | 2.5.1.49 | (peg.2693) or (peg.497) | -
rxn05733: cysteine synthase (Thiosulfate) | H2S2O3 + O-Acetyl-L-serine + trdrd <-> Acetate + Sulfite + L-Cysteine + trdox | cytosol | 4.2.99.8 | (peg.2364) or (peg.386) | -
rxn00141: S-Adenosyl-L-homocysteine hydrolase | H2O + S-Adenosyl-homocysteine <-> Homocysteine + Adenosine | cytosol | 3.3.1.1 | peg.2595 | -
rxn00693: 5-Methyltetrahydrofolate:L-homocysteine S-methyltransferase | Homocysteine + 5-Methyltetrahydrofolate <-> L-Methionine + Tetrahydrofolate | cytosol | 2.1.1.14 | peg.522 | -
rxn03052: 5-Methyltetrahydropteroyltri-L-glutamate:L-homocysteine | Homocysteine + 5-Methyltetrahydropteroyltri-L-glutamate <-> L-Methionine + Tetrahydropteroyltri-L-glutamate | cytosol | 2.1.1.14 | peg.2865 | -
rxn00126: ATP:L-methione S-adenosyltransferase | H2O + ATP + L-Methionine -> Phosphate + PPi + S-Adenosyl-L-methionine | cytosol | 2.5.1.6 | peg.2594 | -
rxn05957: O-Succinyl-L-homoserine succinate-lyase (adding cysteine) | H2S + O-Succinyl-L-homoserine <-> Succinate + H+ + Homocysteine | cytosol | 2.5.1.48 | (peg.2693) or (peg.497) | -
rxn04954: 5-methyltetrahydrofolate:NAD+ oxidoreductase | NAD + 5-Methyltetrahydrofolate <-> NADH + H+ + 5-10-Methylenetetrahydrofolate | cytosol | 1.5.1.20 | peg.2596 | -
rxn00910: 5-methyltetrahydrofolate:NADP+ oxidoreductase | NADP + 5-Methyltetrahydrofolate <-> NADPH + H+ + 5-10-Methylenetetrahydrofolate | cytosol | 1.5.1.20 | peg.2596 | -
rxn01302: L-Homoserine:NADP+ oxidoreductase | NADP + L-Homoserine <-> NADPH + H+ + L-Aspartate4-semialdehyde | cytosol | 1.1.1.3 | peg.1845 | -
rxn00952: O-Acetyl-L-homoserine acetate-lyase (adding methanethiol) | H2S + O-Acetyl-L-homoserine -> Acetate + H+ + Homocysteine | cytosol | 2.5.1.49 | (peg.2693) or (peg.497) | -
rxn00423: serine O-acetyltransferase | Acetyl-CoA + L-Serine -> CoA + O-Acetyl-L-serine | cytosol | 2.3.1.30 | peg.2550 | -
rxn00649: O3-Acetyl-L-serine acetate-lyase (adding hydrogen sulfide) | H2S + O-Acetyl-L-serine -> Acetate + H+ + L-Cysteine | cytosol | 2.5.1.65 | (peg.2364) or (peg.386) | -
rxn00143: S-Adenosyl-L-homocysteine homocysteinylribohydrolase | H2O + S-Adenosyl-homocysteine <-> Adenine + S-Ribosylhomocysteine | cytosol | 3.2.2.9 | peg.1362 | -
rxn01304: Succinyl-CoA:L-homoserine O-succinyltransferase | Succinyl-CoA + L-Homoserine -> CoA + O-Succinyl-L-homoserine | cytosol | 2.3.1.46 | peg.2618 | -

Genes: peg.2693, peg.497, peg.2596, peg.2595, peg.522, peg.2865, peg.1845, peg.2550, peg.2364, peg.386, peg.1362, peg.2594, peg.2618